One subsystem of AGORA2 Campylobacter coli 1098, a genome-scale metabolic model of Campylobacter coli 1098, version 2.01: 3 reactions and 6 genes.

1. Acetyl Coenzyme A Acp Transacylase, EC 2.3.1.38
   acyl carrier protein + Acetyl-CoA <=> Acetyl-ACP + Coenzyme A  (cytosol)
   Genes: CCO23_RS06775 and (CCO23_RS02725 or CCO23_RS03870)

2. (3S)-3-Hydroxyacyl-CoA:NAD+ oxidoreductase
   (S)-3-Hydroxyacyl-CoA + Nicotinamide adenine dinucleotide <=> 3-Oxoacyl-CoA + proton + Nicotinamide adenine dinucleotide - reduced  (cytosol)
   Genes: WP_002792712.1

3. Palmitoyl-CoA:retinol O-acyltransferase
   O2 + Palmitoyl-CoA (n-C16:0CoA) + All-trans-Retinol => Retinyl Palmitate + Coenzyme A + Water  (cytosol)
   Genes: WP_002784232.1 or CCO23_RS05830

Subsystem: Fatty acid oxidation